# Propanoate metabolism - Campylobacter jejuni subsp. jejuni 81-176
KEGG pathway cjj00640
Organism: Campylobacter jejuni subsp. jejuni 81-176 (Prokaryotes > Bacteria > Campylobacterota > Campylobacter)
The steps and any description are KEGG's general ones. This genome's genes are matched to them by orthology.
Class: Metabolism > Carbohydrate metabolism

## Reactions
* (Z)-But-2-ene-1,2,3-tricarboxylate <=> (2S,3R)-3-Hydroxybutane-1,2,3-tricarboxylate. (2S,3R)-3-Hydroxybutane-1,2,3-tricarboxylate <=> (Z)-But-2-ene-1,2,3-tricarboxylate + H2O (R04425, EC 4.2.1.99). Catalysed by aconitate hydratase 2 / 2-methylisocitrate dehydratase: acnB (CJJ81176_0852).
* Propanoyl-CoA <=> Propionyladenylate. Propionyladenylate + CoA <=> AMP + Propanoyl-CoA (R00926, EC 6.2.1.1). Catalysed by acetyl-CoA synthetase: acs (CJJ81176_1522).
* Propionyladenylate <=> Propanoate. ATP + Propanoate <=> Diphosphate + Propionyladenylate (R01354, EC 6.2.1.1). Catalysed by acetyl-CoA synthetase: acs.
* Propanoyl phosphate <=> Propanoyl-CoA. Propanoyl-CoA + Orthophosphate <=> Propanoyl phosphate + CoA (R00921, EC 2.3.1.8). Catalysed by phosphate acetyltransferase: pta (CJJ81176_0711).
* Propanoate <=> Propanoyl phosphate. ATP + Propanoate <=> ADP + Propanoyl phosphate (R01353, EC 2.7.2.1). Catalysed by acetate kinase: ackA (CJJ81176_0712).
* Acetyl-CoA => Malonyl-CoA. ATP + Acetyl-CoA + HCO3- <=> ADP + Orthophosphate + Malonyl-CoA (R00742, EC 6.4.1.2). Catalysed by acetyl-CoA carboxylase, biotin carboxylase subunit: accC-2 (CJJ81176_1307); acetyl-CoA carboxylase carboxyl transferase subunit alpha: accA (CJJ81176_0470); acetyl-CoA carboxylase carboxyl transferase subunit beta: accD (CJJ81176_0162); acetyl-CoA carboxylase biotin carboxyl carrier protein: accB (CJJ81176_1308).
* Succinate <=> Succinyl-CoA. ATP + Succinate + CoA <=> ADP + Orthophosphate + Succinyl-CoA (R00405, EC 6.2.1.5). Catalysed by succinyl-CoA synthetase alpha subunit: sucD (CJJ81176_0559); succinyl-CoA synthetase beta subunit: sucC (CJJ81176_0558).
* 2-Hydroxybutanoic acid <=> 2-Oxobutanoate. 2-Hydroxybutanoic acid + NAD+ <=> 2-Oxobutanoate + NADH + H+ (R01000, EC 1.1.1.27). Catalysed by L-lactate dehydrogenase: ldh (CJJ81176_1182).
